Tricarboxylic acid cycle and glyoxylate/dicarboxylate metabolism in Homo sapiens
Subsystem of blankName (saracardoso/Metabolic_Models), a genome-scale metabolic model of Homo sapiens. It holds 47 reactions and 53 genes.

- H+ + oxalosuccinate -> AKG + CO2 in the cytosol. MAR04111 (EC 1.1.1.42), encoded by IDH1 or IDH2. PMID 16489927, 9866202.
- H+ + oxalosuccinate -> AKG + CO2 in the mitochondria. MAR04112 (EC 1.1.1.42), encoded by IDH1 or IDH2. PMID 16489927, 9866202.
- AKG + H+ + thiamin-PP -> 3-carboxy-1-hydroxypropyl-ThPP + CO2 in the mitochondria. MAR04209 (EC 1.2.4.2), encoded by OGDH or DHTKD1 or OGDHL. PMID 10676873, 3207422. Closed in the default model.
- 3-carboxy-1-hydroxypropyl-ThPP + lipoamide -> S-succinyldihydrolipoamide + thiamin-PP in the mitochondria. MAR06413 (EC 1.2.4.2), encoded by OGDH or DHTKD1 or OGDHL. PMID 10676873. Closed in the default model.
- CoA + S-succinyldihydrolipoamide <-> dihydrolipoamide + succinyl-CoA in the mitochondria. MAR06414 (EC 2.3.1.61), encoded by DLST. PMID 8076640, 9620315.
- acetoacetate + succinyl-CoA -> acetoacetyl-CoA + succinate in the mitochondria. MAR03787 (EC 2.8.3.5), encoded by OXCT1 or OXCT2. PMID 8751852. Closed in the default model.
- CoA + GTP + succinate <-> GDP + Pi + succinyl-CoA in the mitochondria. MAR04147 (EC 6.2.1.4), encoded by (SUCLG1 and SUCLG2) or (SUCLA2 and SUCLG1). PMID 2943604, 3422742, 3956747, 9765291.
- ADP + Pi + succinyl-CoA <-> ATP + CoA + succinate in the mitochondria. MAR04152 (EC 6.2.1.5), encoded by (SUCLG1 and SUCLG2) or (SUCLA2 and SUCLG1). PMID 2943604, 3956747, 9765291.
- fumarate + ubiquinol <-> succinate + ubiquinone in the mitochondria. MAR04652 (EC 1.3.5.1), encoded by SDHA and SDHB and SDHC and SDHD. PMID 2843227.
- FADH2 + fumarate <-> FAD + succinate in the mitochondria. MAR08743 (EC 1.3.5.1), encoded by SDHA and SDHB and SDHC and SDHD.
- AKG + CoA + NAD+ -> CO2 + NADH + succinyl-CoA in the mitochondria. MAR05297 (EC 1.2.4.2), encoded by DLD and OGDH and DLST. PMID 18004749, 18206986, 3207422.
- AKG + H+ + lipoamide -> CO2 + S-succinyldihydrolipoamide in the mitochondria. MAR06411 (EC 1.2.4.2), encoded by OGDH or DHTKD1 or OGDHL. PMID 10676873.
- H+ + oxalosuccinate -> AKG + CO2 in the peroxisome. MAR04113 (EC 1.1.1.42), encoded by IDH1 or IDH2. PMID 16489927, 9866202.
- ATP + citrate + CoA -> acetyl-CoA + ADP + OAA + Pi in the cytosol. MAR04149 (EC 2.3.3.8), encoded by ACLY. PMID 1371749, 7417478. Closed in the default model.
- H+ + NADH + OAA -> malate + NAD+ in the cytosol. MAR04139 (EC 1.1.1.37), encoded by MDH1 or MDH1B. PMID 6625603, 7305925. Closed in the default model.
- fumarate + H2O <-> malate in the cytosol. MAR04408 (EC 4.2.1.2), encoded by FH. PMID 7287666.
- fumarate + H2O <-> malate in the mitochondria. MAR04410 (EC 4.2.1.2), encoded by FH. PMID 7287666.
- H+ + NADH + OAA <-> malate + NAD+ in the mitochondria. MAR04141 (EC 1.1.1.37), encoded by MDH2. PMID 6625603, 7305925.
- citrate -> isocitrate in the cytosol. MAR04454 (EC 4.2.1.3), encoded by ACO1 or IREB2. PMID 15263083, 16511074. Closed in the default model.
- isocitrate + NADP+ -> AKG + CO2 + NADPH in the cytosol. MAR00710 (EC 1.1.1.42), encoded by IDH1 or IDH2. PMID 10521434, 15173171.
- H+ + NADPH + oxalosuccinate <-> isocitrate + NADP+ in the cytosol. MAR04585 (EC 1.1.1.42), encoded by IDH1 or IDH2. PMID 10521434, 16489927, 9866202.
- cis-aconitate + H2O -> citrate in the mitochondria. MAR04458 (EC 4.2.1.3), encoded by ACO2 or ACO1. PMID 15263083, 16511074. Closed in the default model.
- citrate + CoA + H+ <-> acetyl-CoA + H2O + OAA in the mitochondria. MAR04145 (EC 2.3.3.1, 2.3.3.3), encoded by CS. PMID 12549038.
- citrate -> isocitrate in the mitochondria. MAR04456 (EC 4.2.1.3), encoded by ACO2 or ACO1. PMID 15263083, 16511074. Closed in the default model.
- isocitrate + NAD+ -> AKG + CO2 + NADH in the mitochondria. MAR03957 (EC 1.1.1.41), encoded by IDH3G or IDH3B or IDH3A.
- isocitrate + NADP+ -> AKG + CO2 + NADPH in the mitochondria. MAR03958 (EC 1.1.1.42), encoded by IDH1 or IDH2.
- H+ + NADPH + oxalosuccinate <-> isocitrate + NADP+ in the mitochondria. MAR04586 (EC 1.1.1.42), encoded by IDH1 or IDH2. PMID 10521434, 16489927, 9866202.
- H+ + NADH + oxalosuccinate <-> isocitrate + NAD+ in the mitochondria. MAR04588 (EC 1.1.1.42), encoded by IDH1 or IDH2. PMID 10521434, 16489927, 18484410, 9866202.
- citrate -> acetate + OAA in the mitochondria. MAR05294 (EC 4.1.-.-), encoded by CLYBL. PMID 11741334.
- H+ + hydroxypyruvate + NADPH -> glycerate + NADP+ in the cytosol. MAR04465 (EC 1.1.1.79, 1.1.1.81), encoded by GRHPR. PMID 2689175, 4835376, 8120891, 9463747. Closed in the default model.
- ATP + glycerate -> 2-phospho-D-glycerate + ADP + H+ in the cytosol. MAR08781, no gene assigned. Closed in the default model.
- H+ + NADPH + oxalosuccinate <-> isocitrate + NADP+ in the peroxisome. MAR04587 (EC 1.1.1.42), encoded by IDH1 or IDH2. PMID 10521434, 16489927, 9866202.
- cis-aconitate + H2O -> isocitrate in the mitochondria. MAR04589 (EC 4.2.1.3), encoded by ACO2 or ACO1. PMID 15263083, 16511074. Closed in the default model.
- glycolate + O2 -> glyoxalate + H2O2 in the peroxisome. MAR07706 (EC 1.1.3.15), encoded by HAO1 or HAO2. Closed in the default model.
- glyoxalate + H2O + O2 -> H+ + H2O2 + oxalate in the peroxisome. MAR07704 (EC 1.1.3.15), encoded by HAO1 or HAO2.
- ATP + D-xylulose -> ADP + D-xylulose-1-phosphate + H+ in the cytosol. MAR08772 (EC 2.7.1.3), encoded by KHK. Closed in the default model.
- D-xylulose-1-phosphate -> DHAP + glycolaldehyde in the cytosol. MAR08773 (EC 4.1.2.13), encoded by ALDOC or ALDOB or ALDOA or LOC112694756. Closed in the default model.
- glycolaldehyde + H2O + NAD+ -> glycolate + 2 H+ + NADH in the cytosol. MAR08775 (EC 1.2.1.4, 1.2.1.5), encoded by ALDH3B1 or ALDH3A2 or ALDH3A1 or ALDH3B2 or ALDH9A1 or ALDH7A1 or ALDH1A3. Closed in the default model.
- H+ + hydroxypyruvate -> CO2 + glycolaldehyde in the cytosol. MAR08774, no gene assigned. Closed in the default model.
- H+ + hydroxypyruvate -> CO2 + glycolaldehyde in the mitochondria. MAR08777, no gene assigned. Closed in the default model.
- glycolaldehyde + H2O + NAD+ -> glycolate + 2 H+ + NADH in the mitochondria. MAR08778 (EC 1.2.1.3), encoded by ALDH3A2 or ALDH2 or ALDH1B1 or ALDH9A1 or ALDH7A1. Closed in the default model.
- glyoxalate + H+ + NADPH -> glycolate + NADP+ in the mitochondria. MAR08779, encoded by GRHPR. Closed in the default model.
- glyoxalate + H2O + NAD+ -> 2 H+ + NADH + oxalate in the cytosol. MAR08780 (EC 1.1.1.27), encoded by LDHB or UEVLD or LDHC or LDHAL6A or LDHD or LDHAL6B. Closed in the default model.
- H+ + hydroxypyruvate + NADH -> glycerate + NAD+ in the cytosol. MAR08782 (EC 1.1.1.79, 1.1.1.81), encoded by GRHPR.
- 3 H+ + 2 hydroxypyruvate + NADH -> NAD+ + 2 (S)-Glycerate in the cytosol. Hydroxypyruvate Reductase (NADH) (EC 1.1.1.27), encoded by (LDHB and LDHA) or LDHB or LDHA or LDHC or LDHAL6A or LDHD or LDHAL6B. PMID 14635115, 5635456.
- NAD+ + malate -> H+ + NADH + OAA in the peroxisome. Malate Dehydrogenase, Peroxisomal, no gene assigned. PMID 17173541. Closed in the default model.
- citrate -> acetate + OAA in the cytosol. Citrate Lyase (EC 4.1.3.6), encoded by CLYBL. PMID 11741334.

Genes: IDH1, IDH2, OXCT1, OXCT2, IDH3G, IDH3B, IDH3A, MDH1, MDH1B, MDH2, CS, SUCLG1, SUCLG2, SUCLA2, ACLY, OGDH, DHTKD1, OGDHL, FH, ACO1, IREB2, ACO2, GRHPR, SDHA, SDHB, SDHC, SDHD, CLYBL, DLD, DLST, HAO1, HAO2, KHK, ALDOC, ALDOB, ALDOA, LOC112694756, ALDH3B1, ALDH3A2, ALDH3A1, ALDH3B2, ALDH9A1, ALDH7A1, ALDH1A3, ALDH2, ALDH1B1, LDHB, UEVLD, LDHC, LDHAL6A, LDHD, LDHAL6B, LDHA